One subsystem of Lactobacillus crispatus strain 240_LCRI (Tjmoutinho/Lactobacillus), a genome-scale metabolic model of Lactobacillus crispatus: 8 reactions and 5 genes.
The model file names no subsystems; reactions are grouped by the subsystem or pathway that their identifiers have in BiGG, VMH, KEGG or MetaCyc, so a group may be only a fragment of its pathway.

1. 5,10-methylenetetrahydrofolate:NADP+ oxidoreductase, EC 1.5.1.5
   NADP + 5-10-Methylenetetrahydrofolate <=> NADPH + 5-10-Methenyltetrahydrofolate  (cytosol)
   Genes: 47770_._25_._peg_._598 and 47770_._25_._peg_._598

2. 5,10-Methenyltetrahydrofolate 5-hydrolase(decyclizing), EC 3.5.4.9
   H2O + 5-10-Methenyltetrahydrofolate <=> H+ + 10-Formyltetrahydrofolate  (cytosol)
   Genes: 47770_._25_._peg_._1418 or (47770_._25_._peg_._598 and 47770_._25_._peg_._598)

3. Formate:tetrahydrofolate ligase (ADP-forming), EC 6.3.4.3
   ATP + Formate + Tetrahydrofolate <=> ADP + Phosphate + 10-Formyltetrahydrofolate  (cytosol)
   Genes: 47770_._25_._peg_._1418

4. 5-Formyltetrahydrofolate:L-glutamate N-formiminotransferase, EC 2.1.2.5
   L-Glutamate + 5-Formyltetrahydrofolate <=> H+ + Tetrahydrofolate + N-Formyl-L-glutamate  (cytosol)
   Genes: 47770_._25_._peg_._588

5. 5,6,7,8-Tetrahydrofolate:NADP+ oxidoreductase, EC 1.5.1.3
   NADP + Tetrahydrofolate <=> NADPH + H+ + Dihydrofolate  (cytosol)
   Genes: 47770_._25_._peg_._518

6. Dihydrofolate:NADP+ oxidoreductase, EC 1.5.1.3
   NADP + Dihydrofolate <=> NADPH + H+ + Folate  (cytosol)
   Genes: 47770_._25_._peg_._518

7. 5-Formyltetrahydrofolate cyclo-ligase (ADP-forming), EC 6.3.3.2
   ATP + 5-Formyltetrahydrofolate => ADP + Phosphate + 5-10-Methenyltetrahydrofolate  (cytosol)
   Genes: 47770_._25_._peg_._979

8. 5-methyltetrahydrofolate:NAD+ oxidoreductase, EC 1.5.1.20
   NADH + H+ + 5-10-Methylenetetrahydrofolate => NAD + 5-Methyltetrahydrofolate  (cytosol)

Genes: 47770_._25_._peg_._598, 47770_._25_._peg_._588, 47770_._25_._peg_._1418, 47770_._25_._peg_._979, 47770_._25_._peg_._518

Subsystem: One carbon pool by folate